Pathway: Nicotinate and nicotinamide metabolism - Mycoplasmopsis fermentans JER
KEGG pathway mfr00760
Organism: Mycoplasmopsis fermentans JER (Prokaryotes > Bacteria > Mycoplasmatota > Mycoplasmopsis)
Derived from the reference map by orthology, which does not show that the pathway is active here.
Class: Metabolism > Metabolism of cofactors and vitamins

[Reactions]
- Nicotinate D-ribonucleotide <=> Deamino-NAD+. ATP + Nicotinate D-ribonucleotide <=> Diphosphate + Deamino-NAD+ (R03005, EC 2.7.7.18). Catalysed by nicotinate-nucleotide adenylyltransferase: nadD (MFE_01460).
- Deamino-NAD+ => NAD+. ATP + Deamino-NAD+ + Ammonia <=> AMP + Diphosphate + NAD+ (R00189, EC 6.3.1.5). Catalysed by NAD+ synthase: nadE (MFE_00140).
- Nicotinate D-ribonucleotide <=> Nicotinate. Nicotinate D-ribonucleotide + Diphosphate + ADP + Orthophosphate <=> Nicotinate + 5-Phospho-alpha-D-ribose 1-diphosphate + ATP + H2O + H+ (R01724, EC 6.3.4.21). Catalysed by nicotinate phosphoribosyltransferase: pncB (MFE_04810).
- Nicotinate D-ribonucleoside <=> Nicotinate. Nicotinate D-ribonucleoside + Orthophosphate <=> Nicotinate + alpha-D-Ribose 1-phosphate + H+ (R02295, EC 2.4.2.1). Catalysed by purine-nucleoside phosphorylase: deoD2 (MFE_01380), deoD1 (MFE_03970), deoD3 (MFE_07760).
- Nicotinamide D-ribonucleotide <=> NAD+. ATP + Nicotinamide D-ribonucleotide <=> Diphosphate + NAD+ (R00137, EC 2.7.7.18). Catalysed by nicotinate-nucleotide adenylyltransferase: nadD.
- NAD+ => Nicotinamide. NAD+ + Histone N6-acetyl-L-lysine + H2O <=> Nicotinamide + Histone-L-lysine + O-Acetyl-ADP-ribose + H+ (R10633, EC 2.3.1.286). Catalysed by NAD-dependent protein deacetylase/lipoamidase: MFE_08300.
- NAD+ => Nicotinamide. NAD+ + Protein N6-acetyl-L-lysine + H2O <=> Nicotinamide + Protein lysine + O-Acetyl-ADP-ribose + H+ (R10634, EC 2.3.1.286). Catalysed by NAD-dependent protein deacetylase/lipoamidase: MFE_08300.
- Nicotinamide-beta-riboside <=> Nicotinamide. Nicotinamide-beta-riboside + Orthophosphate <=> Nicotinamide + alpha-D-Ribose 1-phosphate (R02294, EC 2.4.2.1). Catalysed by purine-nucleoside phosphorylase: deoD2, deoD1, deoD3.
